Vibrio_SEED_model (ashi198/FBA_analysis): genome-scale metabolic model of an organism or community that the file does not name
File ModelSeed_1A01.sbml in the GitHub repository ashi198/FBA_analysis.

The model has 1526 reactions, 1639 metabolites and 868 genes. Metabolites by compartment: cytosol_0 1417, extracellular_0 222.
The model file names no subsystems; reactions are grouped by the subsystem or pathway that their identifiers have in BiGG, VMH, KEGG or MetaCyc, so a group may be only a fragment of its pathway.

Subsystems (reactions, genes):
- Reactions with no subsystem: 392, 280
- Transport: 120, 126
- Exchange and demand reactions: 115, 0
- Purine metabolism: 71, 68
- Pyrimidine metabolism: 52, 43
- Arginine and proline metabolism: 30, 41
- Glycine, serine and threonine metabolism: 30, 48
- Porphyrin and chlorophyll metabolism: 28, 21
- Glycolysis / Gluconeogenesis: 24, 37
- Fatty acid elongation: 19, 7
- Phenylalanine, tyrosine and tryptophan biosynthesis: 19, 21
- Cysteine and methionine metabolism: 18, 21
- Amino sugar and nucleotide sugar metabolism: 18, 18
- Lipopolysaccharide biosynthesis: 18, 12
- Histidine metabolism: 17, 21
- Alanine, aspartate and glutamate metabolism: 17, 26
- Glyoxylate and dicarboxylate metabolism: 17, 22
- Ubiquinone and other terpenoid-quinone biosynthesis: 16, 18
- Folate biosynthesis: 15, 19
- Pentose phosphate pathway: 15, 20
- Pyruvate metabolism: 15, 20
- Pantothenate and CoA biosynthesis: 14, 10
- Terpenoid backbone biosynthesis: 14, 10
- Fatty acid biosynthesis: 14, 10
- Nicotinate and nicotinamide metabolism: 13, 17
- Vitamin B6 metabolism: 12, 10
- Propanoate metabolism: 12, 16
- Citrate cycle (TCA cycle): 11, 11
- Pentose and glucuronate interconversions: 11, 14
- One carbon pool by folate: 11, 9
- Glycerophospholipid metabolism: 10, 12
- Biosynthesis of unsaturated fatty acids: 10, 1
- Starch and sucrose metabolism: 10, 8
- Naphthalene degradation: 10, 6
- Glutathione metabolism: 9, 17
- Riboflavin metabolism: 9, 12
- Phenylalanine metabolism: 9, 12
- Lysine degradation: 9, 7
- Galactose metabolism: 9, 9
- Primary bile acid biosynthesis: 8, 4
- Thiamine metabolism: 8, 8
- Valine, leucine and isoleucine biosynthesis: 8, 6
- Fructose and mannose metabolism: 8, 11
- Inositol phosphate metabolism: 8, 7
- Valine, leucine and isoleucine degradation: 8, 8
- Peptidoglycan biosynthesis: 7, 5
- Lysine biosynthesis: 7, 5
- Tryptophan metabolism: 6, 5
- beta-Alanine metabolism: 6, 12
- Anthocyanin biosynthesis: 6, 1
- Nitrogen metabolism: 5, 7
- Fatty Acid Degradation: 5, 9
- Tyrosine metabolism: 5, 6
- Streptomycin biosynthesis: 5, 2
- Geraniol degradation: 5, 5
- Sphingolipid metabolism: 4, 4
- Methane metabolism: 4, 6
- Phenylpropanoid biosynthesis: 4, 1
- Taurine and hypotaurine metabolism: 4, 6
- Polycyclic aromatic hydrocarbon degradation: 4, 4
- Atrazine degradation: 4, 2
- Retinol metabolism: 4, 5
- D-Glutamine and D-glutamate metabolism: 4, 4
- Isoquinoline alkaloid biosynthesis: 4, 2
- Aminobenzoate degradation: 4, 6
- Limonene and pinene degradation: 3, 3
- alpha-Linolenic acid metabolism: 3, 2
- Phosphonate and phosphinate metabolism: 3, 3
- Ascorbate and aldarate metabolism: 3, 3
- Carbon fixation in photosynthetic organisms: 3, 4
- Ether lipid metabolism: 3, 2
- Sulfur metabolism: 3, 4
- Chloroalkane and chloroalkene degradation: 3, 5
- Drug metabolism - cytochrome P450: 3, 3
- Butanoate metabolism: 3, 7
- Benzoate degradation: 3, 4
- Glycerolipid metabolism: 3, 8
- Caprolactam degradation: 2, 2
- glycerol-3-phosphate to cytochrome bo oxidase electron transfer: 2, 1
- Carbon fixation pathways in prokaryotes: 2, 8
- Steroid biosynthesis: 2, 1
- Cyanoamino acid metabolism: 2, 4
- Arachidonic acid metabolism: 2, 1
- D-Arginine and D-ornithine metabolism: 2, 2
- superpathway of chorismate metabolism: 2, 3
- Lipid A-core biosynthesis (E. coli K-12): 2, 1
- sophoraflavanone G biosynthesis: 2, 2
- Biotin metabolism: 2, 2
- adenosylcobalamin biosynthesis II (aerobic): 2, 1
- D-Alanine metabolism: 2, 1
- aerobic respiration I (cytochrome c): 2, 8
- Glycosphingolipid biosynthesis - ganglio series: 2, 3
- Zeatin biosynthesis: 2, 1
- long-chain fatty acid activation: 2, 4
- Drug metabolism - other enzymes: 2, 2
- Biosynthesis of siderophore group nonribosomal peptides: 1, 4
- thiocyanate degradation II: 1, 1
- S-adenosyl-L-methionine cycle I: 1, 1
- superpathway of purines degradation in plants: 1, 1
- homospermidine biosynthesis: 1, 1
- (aminomethyl)phosphonate degradation: 1, 3
- Selenocompound metabolism: 1, 1
- Chlorocyclohexane and chlorobenzene degradation: 1, 2
- kievitone detoxification: 1, 1
- Tropane, piperidine and pyridine alkaloid biosynthesis: 1, 1
- anaerobic aromatic compound degradation (Thauera aromatica): 1, 1
- 2-deoxy-D-glucose 6-phosphate degradation: 1, 1
- pyruvate fermentation to opines: 1, 2
- 2-O-alpha-mannosyl-D-glycerate degradation: 1, 1
- glycerol degradation I: 1, 1
- Xylene degradation: 1, 1
- citrate lyase activation: 1, 1
- superpathway of phospholipid biosynthesis I (bacteria): 1, 2
- Clavulanic acid biosynthesis: 1, 1
- Lipoic acid metabolism: 1, 1
- Indole alkaloid biosynthesis: 1, 1
- superoxide radicals degradation: 1, 2
- Dioxin degradation: 1, 1
- rubber biosynthesis: 1, 1
- Polyketide sugar unit biosynthesis: 1, 1
- formaldehyde oxidation II (glutathione-dependent): 1, 1
- heterolactic fermentation: 1, 2
- superpathway of phospholipid biosynthesis II (plants): 1, 1
- ATP biosynthesis: 1, 11
- superpathway of methylglyoxal degradation: 1, 1
- lactose degradation II: 1, 2
- Toluene degradation: 1, 2
- ophiobolin F biosynthesis: 1, 1
- C5-Branched dibasic acid metabolism: 1, 1
- Metabolism of xenobiotics by cytochrome P450: 1, 3
- L-lysine biosynthesis V: 1, 2
- Sesquiterpenoid and triterpenoid biosynthesis: 1, 1
- superpathway of cytosolic glycolysis (plants), pyruvate dehydrogenase and TCA cycle: 1, 2
- sedoheptulose bisphosphate bypass: 1, 1
- L-cysteine degradation III: 1, 1
- pentose phosphate pathway (oxidative branch) I: 1, 1
- Monoterpenoid biosynthesis: 1, 1
- beta-alanine biosynthesis II: 1, 1
- 2'-deoxymugineic acid phytosiderophore biosynthesis: 1, 1
- superpathway of (Kdo)2-lipid A biosynthesis: 1, 0
- L-leucine degradation I: 1, 0

Biomass reaction GramNegativeBiomass auto biomass: 0.00309647 2-Demethylmenaquinone 8 + 0.00309647 5-Methyltetrahydrofolate + 0.154519 L-Phenylalanine + 40.1102 ATP + 0.00309647 Spermidine + 0.00309647 TPP + 0.010648 Phosphatidylglycerol dioctadecanoyl + 0.0472019 L-Tryptophan + 0.0160207 dCTP + 0.00309647 ACP + 0.0160207 dATP + 0.010648 Dianteisoheptadecanoylphosphatidylglycerol + 0.00309647 Calomide + 0.00309647 CoA + 0.241799 L-Isoleucine + 0.0160207 TTP + 0.246697 L-Arginine + DNA replication + 0.00309647 Ca2+ + 0.0908319 UTP + 0.00309647 Putrescine + 0.0841036 CTP + 0.010648 Isoheptadecanoylcardiolipin (B. subtilis) + 0.0761465 L-Cysteine + 0.211073 L-Threonine + 0.00309647 Ubiquinone-8 + 0.352233 L-Valine + 0.00309647 Zn2+ + RNA transcription + 0.0160207 dGTP + 0.00309647 NADP + 0.00309647 Tetrahydrofolate + 0.00309647 FAD + 35.5403 H2O + 0.219088 L-Glutamate + 0.50987 Glycine + 0.184355 L-Proline + 0.00309647 Mg + 0.00309647 10-Formyltetrahydrofolate + 0.0250106 Peptidoglycan polymer (n subunits) + 0.00309647 GSH + 0.00309647 K+ + 0.127801 L-Methionine + 0.200831 L-Aspartate + 0.010648 Dianteisoheptadecanoylphosphatidylethanolamine + Protein biosynthesis + 0.00309647 Cl- + 0.0250106 Bactoprenyl diphosphate + 0.00309647 Riboflavin + 0.0250106 core oligosaccharide lipid A + 0.010648 Diisoheptadecanoylphosphatidylethanolamine + 0.285438 L-Lysine + 0.00309647 fe3 + 0.00309647 NAD + 0.219088 L-Glutamine + 0.135407 GTP + 0.179456 L-Serine + 0.427934 L-Alanine + 0.00309647 Fe2+ + 0.200831 L-Asparagine + 0.120677 L-Tyrosine + 0.0792636 L-Histidine + 0.375389 L-Leucine + 0.00309647 S-Adenosyl-L-methionine + 0.00309647 Cu2+ + 0.00309647 Co2+ + 0.010648 Stearoylcardiolipin (B. subtilis) + 0.00309647 Mn2+ + 0.010648 Anteisoheptadecanoylcardiolipin (B. subtilis) + 0.00309647 Siroheme + 0.00309647 Menaquinone 8 + 0.00309647 Pyridoxal phosphate + 0.00309647 Heme + 0.010648 phosphatidylethanolamine dioctadecanoyl + 0.010648 Diisoheptadecanoylphosphatidylglycerol + 0.00309647 Sulfate => 0.00309647 Cobinamide + 0.00309647 apo-ACP + 39.9969 Phosphate + 0.484601 PPi + 0.0250106 Peptidoglycan polymer (n-1 subunits) + Biomass + 40 H+ + 40 ADP + 0.00309647 Dimethylbenzimidazole